Pyruvate metabolism in Desulfococcus oleovorans (strain DSM 6200 / Hxd3)
Subsystem of Path2Models BMID000000141796, a genome-scale metabolic model of Desulfococcus oleovorans (strain DSM 6200 / Hxd3). It holds 37 reactions and 63 genes.
The model assigns no subsystems; reactions are grouped by the KEGG pathway of their KEGG reaction, so a group may be only a fragment of its pathway. Arrows are two-way because the pipeline did not curate directions.

1. Acetyl-CoA:acetyl-CoA C-acetyltransferase, EC 2.3.1.16, 2.3.1.9
   CoA + acetoacetyl-CoA(4-) ⇌ 2 acetyl-CoA(4-)  (intracellular)
   Genes: Dole_0671 or Dole_1476 or Dole_1551 or Dole_1601 or Dole_1778 or Dole_2160 or Dole_2187
   KEGG R00238

2. pyruvate:ferredoxin 2-oxidoreductase (CoA-acetylating), EC 1.2.7.-, 1.2.7.1
   H(+) + CO(2) + reduced ferredoxin + acetyl-CoA(4-) ⇌ CoA + oxidized ferredoxin + pyruvate  (intracellular)
   Genes: Dole_1391 or Dole_1392 or Dole_1393 or Dole_1394 or Dole_0906 or Dole_1453 or MetaCyc_GHF3_1414_MONOMER or MetaCyc_GHF3_1415_MONOMER
   KEGG R01196

3. ATP:pyruvate 2-O-phosphotransferase, EC 2.7.1.40
   pyruvate + ATP ⇌ H(+) + ADP + phosphoenolpyruvate  (intracellular)
   Genes: Dole_2125 or Dole_2625 or Dole_1355 or Dole_2393 or MetaCyc_GHF3_2154_MONOMER
   KEGG R00200

4. GTP:oxaloacetate carboxy-lyase (adding GTP;phosphoenolpyruvate-forming), EC 4.1.1.32
   H(+) + oxaloacetate + GTP ⇌ CO(2) + GDP(2-) + phosphoenolpyruvate  (intracellular)
   Genes: Dole_0376 or MetaCyc_GHF3_381_MONOMER
   KEGG R00431

5. ITP:oxaloacetate carboxy-lyase (adding ITP; phosphoenolpyruvate-forming), EC 4.1.1.32, 4.1.1.49
   H(+) + CO(2) + phosphoenolpyruvate + IDP ⇌ ITP(3-) + oxaloacetate  (intracellular)
   Genes: Dole_0376
   KEGG R00726

6. (S)-malate:NAD+ oxidoreductase, EC 1.1.1.299, 1.1.1.37, 1.1.1.38
   H(+) + NADH(2-) + oxaloacetate ⇌ NAD(+) + (S)-malate  (intracellular)
   Genes: Dole_2374 or MetaCyc_GHF3_2408_MONOMER or MetaCyc_GHF3_1912_MONOMER
   KEGG R00342

7. (S)-malate hydro-lyase (fumarate-forming), EC 4.2.1.2
   H2O + fumarate(2-) ⇌ (S)-malate  (intracellular)
   Genes: Dole_0693 or MetaCyc_GHF3_709_MONOMER
   KEGG R01082

8. (S)-malate:NADP+ oxidoreductase, EC 1.1.1.299, 1.1.1.82
   H(+) + oxaloacetate + NADPH ⇌ NADP(+) + (S)-malate  (intracellular)
   Genes: Dole_2374
   KEGG R00343

9. acetyl-CoA:glyoxylate C-acetyltransferase (thioester-hydrolysing, carboxymethyl-forming), EC 2.3.3.9, 4.1.3.2
   H2O + acetyl-CoA(4-) + glyoxylate ⇌ H(+) + CoA + (S)-malate  (intracellular)
   KEGG R00472

10. (S)-Malate:NADP+ oxidoreductase(oxaloacetate-decarboxylating), EC 1.1.1.38, 1.1.1.39, 1.1.1.40, 4.1.1.3
   CO(2) + pyruvate + NADPH ⇌ NADP(+) + (S)-malate  (intracellular)
   KEGG R00216

11. (S)-malate:NAD+ oxidoreductase (decarboxylating), EC 1.1.1.38, 1.1.1.39, 1.1.1.40, 4.1.1.3
   NAD(+) + (S)-malate ⇌ NADH(2-) + CO(2) + pyruvate  (intracellular)
   KEGG R00214

12. oxaloacetate carboxy-lyase (pyruvate-forming), EC 1.1.1.38, 1.1.1.40, 4.1.1.-, 4.1.1.3
   H(+) + oxaloacetate ⇌ CO(2) + pyruvate  (intracellular)
   Genes: Dole_0075 or Dole_2282
   KEGG R00217, R00219

13. pyruvate:thiamin diphosphate acetaldehydetransferase (decarboxylating), EC 1.2.4.1, 2.2.1.6, 4.1.1.1
   H(+) + H(+) + pyruvate + Thiamine diphosphate ⇌ CO(2) + 2-Hydroxyethyl-ThPP  (intracellular)
   Genes: Dole_1326 or Dole_2037 or Dole_2038 or Dole_1391 or Dole_1392 or Dole_1393 or Dole_1394
   KEGG R00014

14. R03270, EC 1.2.4.1
   H(+) + [Dihydrolipoyllysine-residue acetyltransferase] S-acetyldihydrolipoyllysine + Thiamine diphosphate ⇌ 2-Hydroxyethyl-ThPP + Enzyme N6-(lipoyl)lysine  (intracellular)
   Genes: Dole_1391 or Dole_1392 or Dole_1393 or Dole_1394
   KEGG R03270

15. enzyme N6-(dihydrolipoyl)lysine:NAD+ oxidoreductase, EC 1.8.1.4
   H(+) + NADH(2-) + Enzyme N6-(lipoyl)lysine ⇌ dihydrolipoylprotein + NAD(+)  (intracellular)
   Genes: Dole_1065 or Dole_1066 or Dole_3019 or Dole_3020 or Dole_3021 or Dole_3022 or Dole_1391 or Dole_1392 or Dole_1393 or Dole_1394
   KEGG R07618

16. acetyl-CoA:enzyme N6-(dihydrolipoyl)lysine S-acetyltransferase, EC 2.3.1.12
   dihydrolipoylprotein + acetyl-CoA(4-) ⇌ CoA + [Dihydrolipoyllysine-residue acetyltransferase] S-acetyldihydrolipoyllysine  (intracellular)
   Genes: Dole_1391 or Dole_1392 or Dole_1393 or Dole_1394
   KEGG R02569

17. Acetaldehyde:NAD+ oxidoreductase, EC 1.17.1.4, 1.2.1.18, 1.2.1.19, 1.2.1.21, 1.2.1.22, 1.2.1.24, 1.2.1.28, 1.2.1.3, 1.2.1.31, 1.2.1.32, 1.2.1.36, 1.2.1.39, 1.2.1.41, 1.2.1.46, 1.2.1.47, 1.2.1.48, 1.2.1.5, 1.2.1.69, 1.2.1.8, 1.5.1.12
   H2O + acetaldehyde + NAD(+) ⇌ 2 H(+) + NADH(2-) + acetate  (intracellular)
   Genes: MetaCyc_GHF3_1003_MONOMER
   KEGG R00710

18. ATP:acetate adenylyltransferase, EC 6.2.1.1
   H(+) + acetate + ATP ⇌ diphosphate(3-) + acetyl AMP  (intracellular)
   Genes: Dole_1973 or Dole_1975
   KEGG R00316

19. acetyl adenylate:CoA acetyltransferase, EC 6.2.1.1
   H(+) + AMP + acetyl-CoA(4-) ⇌ CoA + acetyl AMP  (intracellular)
   Genes: Dole_1973 or Dole_1975
   KEGG R00236

20. ATP:pyruvate,phosphate phosphotransferase, EC 2.7.9.1
   pyruvate + ATP + phosphate ⇌ H(+) + diphosphate(3-) + AMP + phosphoenolpyruvate  (intracellular)
   Genes: Dole_0221 or Dole_2657 or MetaCyc_GHF3_224_MONOMER or MetaCyc_GHF3_1891_MONOMER or MetaCyc_GHF3_2694_MONOMER
   KEGG R00206

21. ATP:pyruvate,water phosphotransferase, EC 2.7.9.2
   H2O + pyruvate + ATP ⇌ 2 H(+) + AMP + phosphoenolpyruvate + phosphate  (intracellular)
   Genes: Dole_1355 or Dole_2393 or Dole_2125 or MetaCyc_GHF3_1375_MONOMER or MetaCyc_GHF3_2427_MONOMER
   KEGG R00199

22. NTP:pyruvate O2-phosphotransferase, EC 2.7.1.40
   pyruvate + ribonucleoside triphosphate ⇌ ribonucleoside diphosphate + phosphoenolpyruvate  (intracellular)
   Genes: Dole_2125 or Dole_1355 or Dole_2393
   KEGG R02320

23. ATP:oxaloacetate carboxy-lyase (transphosphorylating;phosphoenolpyruvate-forming), EC 4.1.1.49
   CO(2) + ADP + phosphoenolpyruvate ⇌ ATP + oxaloacetate  (intracellular)
   Genes: Dole_0376
   KEGG R00341

24. phosphate:oxaloacetate carboxy-lyase (adding phosphate;phosphoenolpyruvate-forming), EC 4.1.1.31
   H(+) + oxaloacetate + phosphate ⇌ CO(2) + H2O + phosphoenolpyruvate  (intracellular)
   Genes: Dole_0376
   KEGG R00345

25. Pyruvate:carbon-dioxide ligase (ADP-forming), EC 6.4.1.1
   pyruvate + ATP + bicarbonate ⇌ H(+) + oxaloacetate + ADP + phosphate  (intracellular)
   Genes: Dole_0075 or Dole_2282 or MetaCyc_GHF3_2211_MONOMER
   KEGG R00344

26. Acetyl phosphate phosphohydrolase, EC 3.6.1.7
   H2O + acetyl phosphate(2-) ⇌ H(+) + acetate + phosphate  (intracellular)
   Genes: Dole_1716
   KEGG R00317

27. Acetate:CoA ligase (ADP-forming), EC 6.2.1.13
   CoA + acetate + ATP ⇌ acetyl-CoA(4-) + ADP + phosphate  (intracellular)
   Genes: Dole_1973 or Dole_1975 or MetaCyc_GHF3_3109_MONOMER
   KEGG R00229

28. acetyl-CoA:3-methyl-2-oxobutanoate C-acetyltransferase (thioester-hydrolysing, carboxymethyl-forming), EC 2.3.3.13, 4.1.3.12
   H2O + acetyl-CoA(4-) + 3-methyl-2-oxobutanoate ⇌ H(+) + CoA + (2S)-2-isopropylmalate(2-)  (intracellular)
   Genes: Dole_2040 or Dole_2041 or MetaCyc_GHF3_2070_MONOMER
   KEGG R01213

29. Acetyl-CoA:formate C-acetyltransferase, EC 1.97.1.4, 2.3.1.54
   CoA + pyruvate ⇌ acetyl-CoA(4-) + formate  (intracellular)
   Genes: Dole_0906 or Dole_1391 or Dole_1392 or Dole_1393 or Dole_1394 or MetaCyc_GHF3_927_MONOMER or MetaCyc_GHF3_2223_MONOMER
   KEGG R00212

30. acetyl-CoA:phosphate acetyltransferase, EC 2.3.1.8
   CoA + acetyl phosphate(2-) ⇌ acetyl-CoA(4-) + phosphate  (intracellular)
   KEGG R00230

31. acetaldehyde:NAD+ oxidoreductase (CoA-acetylating), EC 1.2.1.10
   H(+) + NADH(2-) + acetyl-CoA(4-) ⇌ CoA + acetaldehyde + NAD(+)  (intracellular)
   Genes: MetaCyc_GHF3_1003_MONOMER
   KEGG R00228

32. (S)-Lactate:NAD+ oxidoreductase, EC 1.1.1.27
   H(+) + NADH(2-) + pyruvate ⇌ (S)-lactate + NAD(+)  (intracellular)
   Genes: MetaCyc_GHF3_2408_MONOMER
   KEGG R00703

33. (R)-Lactate:NAD+ oxidoreductase, EC 1.1.1.28
   H(+) + NADH(2-) + pyruvate ⇌ (R)-lactate + NAD(+)  (intracellular)
   KEGG R00704

34. (R)-S-Lactoylglutathione hydrolase, EC 3.1.2.6
   H(+) + (R)-lactate + glutathione ⇌ (R)-S-lactoylglutathionate(1-) + H2O  (intracellular)
   Genes: Dole_0028 or Dole_2260
   KEGG R01736

35. Acetyl-CoA hydrolase, EC 3.1.2.1
   H2O + acetyl-CoA(4-) ⇌ H(+) + CoA + acetate  (intracellular)
   Genes: MetaCyc_GHF3_1213_MONOMER or MetaCyc_GHF3_2002_MONOMER
   KEGG R00227

36. ATP:acetate phosphotransferase, EC 2.7.2.1, 2.7.2.15
   acetyl phosphate(2-) + ADP ⇌ acetate + ATP  (intracellular)
   KEGG R00315

37. Succinate:ubiquinone oxidoreductase, EC 1.3.5.1
   succinate(2-) + Ubiquinone ⇌ Ubiquinol + fumarate(2-)  (intracellular)
   Genes: Dole_1555 or Dole_1556 or Dole_1557
   KEGG R02164

Genes: Dole_2125, Dole_2625, Dole_1355, Dole_2393, MetaCyc_GHF3_2154_MONOMER, Dole_0376, MetaCyc_GHF3_381_MONOMER, Dole_1391, Dole_1392, Dole_1393, Dole_1394, Dole_0906, Dole_1453, MetaCyc_GHF3_1414_MONOMER, MetaCyc_GHF3_1415_MONOMER, Dole_0693, MetaCyc_GHF3_709_MONOMER, Dole_2374, MetaCyc_GHF3_2408_MONOMER, MetaCyc_GHF3_1912_MONOMER, Dole_0671, Dole_1476, Dole_1551, Dole_1601, Dole_1778, Dole_2160, Dole_2187, Dole_2040, Dole_2041, MetaCyc_GHF3_2070_MONOMER, Dole_0221, Dole_2657, MetaCyc_GHF3_224_MONOMER, MetaCyc_GHF3_1891_MONOMER, MetaCyc_GHF3_2694_MONOMER, MetaCyc_GHF3_1375_MONOMER, MetaCyc_GHF3_2427_MONOMER, Dole_0028, Dole_2260, Dole_0075, Dole_2282, MetaCyc_GHF3_927_MONOMER, MetaCyc_GHF3_2223_MONOMER, Dole_1973, Dole_1975, Dole_1716, Dole_1326, Dole_2037, Dole_2038, MetaCyc_GHF3_2211_MONOMER, MetaCyc_GHF3_3109_MONOMER, Dole_1065, Dole_1066, Dole_3019, Dole_3020, Dole_3021, Dole_3022, Dole_1555, Dole_1556, Dole_1557, MetaCyc_GHF3_1003_MONOMER, MetaCyc_GHF3_1213_MONOMER, MetaCyc_GHF3_2002_MONOMER